Unassigned in Bacillus cereus VD184
Subsystem of AGORA2 Bacillus cereus VD184, a genome-scale metabolic model of Bacillus cereus VD184, version 2.01. It holds 5 reactions and 11 genes.

reaction | equation | compartment | EC | gene rule | PMID
Propanoate:CoA ligase (AMP-forming) irreversible | ATP + proton + Propionate => Propinol adenylate + Diphosphate | cytosol | - | IKC_RS24865 | -
Propinol Adenylate:Coa Ligase (AMP-Forming) Ec:6.2.1.17 Ec:6.2.1.1 | Propinol adenylate + Coenzyme A <=> AMP + proton + Propanoyl-CoA | cytosol | 6.2.1.17 | IKC_RS24865 | -
ATP:(R)-Glycerate 3-Phosphotransferase Ec:2.7.1.31 | ATP + D-glycerate => 3-Phospho-D-glycerate + ADP + proton | cytosol | 2.7.1.31 | IKC_RS04165 or IKC_RS13815 or IKC_RS32170 or IKC_RS00230 or IKC_RS07285 or IKC_RS11660 or WP_016124179.1 | -
Isocitrate:NADP+ Oxidoreductase (Decarboxylating) Ec:1.1.1.42 | Isocitrate + Nicotinamide adenine dinucleotide phosphate <=> oxalatosuccinate(3-) + proton + Nicotinamide adenine dinucleotide phosphate - reduced | cytosol | 1.1.1.42 | IKC_RS27035 or IKC_RS29185 or IKC_RS24490 | -
Oxalosuccinate:NADP+ Oxidoreductase (Decarboxylating) Ec:1.1.1.42 | oxalatosuccinate(3-) + proton => 2-Oxoglutarate + Carbon dioxide | cytosol | 1.1.1.42 | IKC_RS24490 or IKC_RS27035 or IKC_RS29185 | -